A KEGG organism pathway
Organism: Bordetella genomosp. 13 (Prokaryotes > Bacteria > Betaproteobacteria > Bordetella)
The steps and any description are KEGG's general ones. This genome's genes are matched to them by orthology.
Only part of this genome's gene assignments is listed here.

Reactions
  2-Oxo-3-hydroxy-4-phosphobutanoate <=> O-Phospho-4-hydroxy-L-threonine. O-Phospho-4-hydroxy-L-threonine + 2-Oxoglutarate <=> 2-Oxo-3-hydroxy-4-phosphobutanoate + L-Glutamate (R05085, EC 2.6.1.52). Catalysed by phosphoserine aminotransferase: CAL15_15975.
  O-Phospho-4-hydroxy-L-threonine => 4-Hydroxy-L-threonine. O-Phospho-4-hydroxy-L-threonine + H2O <=> 4-Hydroxy-L-threonine + Orthophosphate (R05086, EC 4.2.3.1). Catalysed by threonine synthase: CAL15_15120, CAL15_17145.

This pathway is Vitamin B6 metabolism - Bordetella genomosp. 13.
KEGG pathway bgm00750
Class: Metabolism > Metabolism of cofactors and vitamins
